Transport, extracellular in Bacillus subtilis subsp. subtilis str. 168
Subsystem of al1.chip14-batch10.240401_constrained (YahyaFarooqi/AntiGEM), a genome-scale metabolic model of Bacillus subtilis subsp. subtilis str. 168. It holds 9 reactions and 6 genes.
The model file names no subsystems; reactions are grouped by the subsystem or pathway that their identifiers have in BiGG, VMH, KEGG or MetaCyc, so a group may be only a fragment of its pathway.

reaction | equation | compartment | EC | gene rule | PMID
ACt2r: Acetate reversible transport via proton symport | Acetate [cytosol] + H+ [cytosol] => Acetate [extracellular space] + H+ [extracellular space] | several | - | - | -
CO2t: CO2 transporter via diffusion | CO2 [cytosol] => CO2 [extracellular space] | several | - | - | -
CITt2r: Citrate reversible transport via symport | Citrate [extracellular space] + H+ [extracellular space] <=> Citrate [cytosol] + H+ [cytosol] | several | - | cimH [BSU38770] or yraO [BSU26860] | -
GLYt2r: Glycine reversible transport via proton symport | Glycine [extracellular space] + H+ [extracellular space] => Glycine [cytosol] + H+ [cytosol] | several | - | - | - Closed in the default model.
H2Ot: H2O transport via diffusion | H2O [cytosol] => H2O [extracellular space] | several | - | - | -
GLYCLTt2r: Glycolate transport via proton symport, reversible | Glycolate [cytosol] + H+ [cytosol] => Glycolate [extracellular space] + H+ [extracellular space] | several | - | lctP [BSU03060] or lutP [BSU34190] | -
O2t: O2 transport  diffusion | O2 [extracellular space] => O2 [cytosol] | several | - | - | -
NH4t: Ammonia reversible transport | Ammonium [extracellular space] <=> Ammonium [cytosol] | several | - | amtB [BSU36510] | -
PIt2r: Phosphate reversible transport via symport | H+ [extracellular space] + Phosphate [extracellular space] => H+ [cytosol] + Phosphate [cytosol] | several | - | pitB [BSU12840] | -

Genes: cimH, yraO, lctP, lutP, amtB, pitB